One subsystem of AGORA2 Helicobacter pylori Sat464, a genome-scale metabolic model of Helicobacter pylori Sat464, version 2.01: 10 reactions and 7 genes.
Reactions are grouped by the subsystem they have in other AGORA2 strains.

1. acetyl-CoA C-acyltransferase (butanoyl-CoA) (r), EC 2.3.1.16
   Acetyl-CoA + Butanoyl-CoA <-> 3-Oxohexanoyl-CoA + CoA  (cytoplasm)
   Genes: HPSAT_RS03280 or WP_001006895.1 or HPSAT_RS03280

2. acetyl-CoA C-acyltransferase (hexanoyl-CoA) (r), EC 2.3.1.16
   Acetyl-CoA + Hexanoyl-CoA (n-C6:0CoA) <-> 3-Oxooctanoyl-CoA + CoA  (cytoplasm)
   Genes: HPSAT_RS03280

3. acetyl-CoA C-acyltransferase (octanoyl-CoA) (r), EC 2.3.1.16
   Acetyl-CoA + Octanoyl-CoA (n-C8:0CoA) <-> 3-Oxodecanoyl-CoA + CoA  (cytoplasm)
   Genes: HPSAT_RS03280

4. acetyl-CoA C-acyltransferase (decanoyl-CoA) (r), EC 2.3.1.16
   Acetyl-CoA + Decanoyl-CoA (n-C10:0CoA) <-> 3-Oxododecanoyl-CoA + CoA  (cytoplasm)
   Genes: HPSAT_RS03280

5. acetyl-CoA C-acyltransferase (dodecanoyl-CoA) (r), EC 2.3.1.16
   Acetyl-CoA + Dodecanoyl-CoA (n-C12:0CoA) <-> 3-Oxotetradecanoyl-CoA + CoA  (cytoplasm)
   Genes: HPSAT_RS03280

6. acetyl-CoA C-acyltransferase (tetradecanoyl-CoA) (r), EC 2.3.1.16
   Acetyl-CoA + Tetradecanoyl-CoA (n-C14:0CoA) <-> 3-oxopalmitoyl-CoA(4-) + CoA  (cytoplasm)
   Genes: HPSAT_RS03280

7. O-Acylcarnitine acylhydrolase
   H2O + O-Acylcarnitine <-> R total + L-Carnitine + H+  (cytoplasm)
   Genes: WP_000542219.1

8. Fatty-Acyl-Acp Hydrolase, EC 3.1.2.14
   Dodecanoyl-ACP (n-C12:0ACP) + H2O <-> acyl carrier protein + laurate + H+  (cytoplasm)

9. Acetyl Coenzyme A Acp Transacylase, EC 2.3.1.38
   acyl carrier protein + Acetyl-CoA <-> Acetyl-ACP + CoA  (cytoplasm)
   Genes: HPSAT_RS00970 and HPSAT_RS03905

10. Palmitoyl-CoA:retinol O-acyltransferase
   O2 + Palmitoyl-CoA (n-C16:0CoA) + All-trans-Retinol -> Retinyl Palmitate + CoA + H2O  (cytoplasm)
   Genes: HPSAT_RS04305 or WP_001161791.1

Genes: HPSAT_RS03280, WP_001006895.1, WP_000542219.1, HPSAT_RS00970, HPSAT_RS03905, HPSAT_RS04305, WP_001161791.1

Subsystem: Fatty acid oxidation